Sinorhizobium_meliloti_1021_SEED_model (yw595/SEED): Pyruvate metabolism II: acetyl-CoA, acetogenesis from pyruvate
Organism: Sinorhizobium meliloti 1021
5 reactions and 9 genes.

1. acetyl-CoA:enzyme N6-(dihydrolipoyl)lysine S-acetyltransferase, EC 2.3.1.12
   Acetyl-CoA + Dihydrolipoamide <-> CoA + S-Acetyldihydrolipoamide  (cytosol)
   Genes: peg.2741

2. 2-(alpha-Hydroxyethyl)thiamine diphosphate:lipoamide, EC 1.2.4.1
   Lipoamide + 2-Hydroxyethyl-ThPP <-> TPP + S-Acetyldihydrolipoamide  (cytosol)
   Genes: peg.2739 and peg.2740

3. pyruvate:thiamin diphosphate acetaldehydetransferase, EC 1.2.4.1
   Pyruvate + TPP + H+ -> CO2 + 2-Hydroxyethyl-ThPP  (cytosol)
   Genes: (peg.2739 and peg.2740) or (peg.3407 and peg.3408)

4. Acetaldehyde:NAD+ oxidoreductase, EC 1.2.1.5
   H2O + NAD + Acetaldehyde -> NADH + Acetate + 2 H+  (cytosol)
   Genes: (peg.1015) or (peg.3645) or (peg.431)

5. Acetyl phosphate phosphohydrolase, EC 3.6.1.7
   H2O + Acetylphosphate -> Phosphate + Acetate + 2 H+  (cytosol)
   Genes: peg.6137